bin_143 (David-Lee86/min-com-choc): Reactions with no subsystem (part 4 of 4)
Organism: an organism or community that the file does not name
637 reactions and 412 genes.

471. 5-Methylcytosine aminohydrolase (RXN-14197)
   5-methylcytosine + H2O + H+ <=> thymine + ammonium  (cytosol)
   Genes: bin_143_contig8_11911_12366_-

472. 5,6-Dihydrothymine:NAD+ oxidoreductase (RXN0-6565)
   5,6-dihydrothymine + NAD+ <=> thymine + NADH + H+  (cytosol)
   Genes: (bin_143_contig6_69411_69821_-) or (bin_143_contig6_68548_69450_-) or (bin_143_contig6_67189_67530_-) or (bin_143_contig6_68089_68460_-) or (bin_143_contig6_67509_68102_-)

473. RXN-14129
   H+ + 5-fluorocytosine + H2O <=> 5-fluorouracil + ammonium  (cytosol)
   Genes: bin_143_contig8_11911_12366_-

474. 3.4.21.92-RXN (3.4.21.107-RXN)
   H2O + a protein => 2 a peptide + 2 H+  (cytosol)
   Genes: bin_143_contig8_10168_11736_-

475. S-Adenosyl-L-methionine:1-precorrin-6Y C5,15-methyltransferase (2.1.1.132-RXN)
   2 S-adenosyl-L-methionine + precorrin-6B => precorrin-8x + 2 S-adenosyl-L-homocysteine + CO2 + H+  (cytosol)
   Genes: bin_143_contig7_9850_10632_-

476. RXN-10
   O-ureido-L-homoserine + L-aspartate + ATP => H+ + canavaninosuccinate + AMP + diphosphate  (cytosol)
   Genes: (bin_143_contig7_64769_64957_+) or (bin_143_contig7_65397_66008_+) or (bin_143_contig7_64945_65325_+)

477. RXN-22
   canavaninosuccinate <=> L-canavanine + fumarate  (cytosol)
   Genes: bin_143_contig2_402705_404249_+

478. N-(L-Argininosuccinate) arginie-lyase (ARGSUCCINLYA-RXN)
   L-arginino-succinate <=> L-arginine + fumarate  (cytosol)
   Genes: bin_143_contig2_402705_404249_+

479. RXN-22606
   L-cysteine + fumarate => S-(2-succinyl)-L-cysteine  (cytosol)

480. RXN0-5245
   fumarate + 2 H+ + 2 e- => succinate  (cytosol)

481. RXN2B4Q-66
   a 27-hydroxyoctacosanoyl-[acp] + α-Kdo-(2->4)-α-Kdo-(2→6)-lipid IVA (Brucella) => α-Kdo-(2->4)-α-Kdo-(2->6)-(27-hydroxyoctacosanoyl)-lipid IVA (Brucella) + a soluble [acyl-carrier protein]  (cytosol)
   Genes: (bin_143_contig2_74692_75135_-) or (bin_143_contig2_75144_75536_-)

482. L-Citrulline:L-aspartate ligase (AMP-forming) (ARGSUCCINSYN-RXN)
   L-aspartate + L-citrulline + ATP => H+ + L-arginino-succinate + diphosphate + AMP  (cytosol)
   Genes: (bin_143_contig7_64769_64957_+) or (bin_143_contig7_65397_66008_+) or (bin_143_contig7_64945_65325_+)

483. RXN-22250
   a palmitoyl-[acp] + α-Kdo-(2->4)-α-Kdo-(2->6)-lipid IVA (P. gingivalis) => P. gingivalis Kdo2-lipid A (penta-acylated, bis-phosphorylated) + a soluble [acyl-carrier protein]  (cytosol)
   Genes: (bin_143_contig2_74692_75135_-) or (bin_143_contig2_75144_75536_-)

484. RXN-17632
   an N6-(1-hydroxy-2-oxopropyl)-[protein]-L-lysine + H2O => a [protein]-L-lysine + (R)-lactate  (cytosol)
   Genes: bin_143_contig1_32213_32791_+

485. 23S rRNA (adenine2503-C2)-methyltransferase (RXN-11586)
   2 S-adenosyl-L-methionine + adenine2503 in 23S rRNA + 2 a reduced [2Fe-2S] ferredoxin => S-adenosyl-L-homocysteine + L-methionine + 5'-deoxyadenosine + a 2-methyladenine2503 in 23S rRNA + 2 an oxidized [2Fe-2S] ferredoxin  (cytosol)
   Genes: (bin_143_contig7_63433_63618_+) or (bin_143_contig7_63699_64658_+)

486. 16S rRNA (cytidine1409-2'-O)-methyltransferase (RXN-12462)
   S-adenosyl-L-methionine + a cytidine1409 in 16S rRNA => S-adenosyl-L-homocysteine + a 2'-O-methylcytidine1409 in 16S rRNA + H+  (cytosol)
   Genes: bin_143_contig7_61856_62593_+

487. 23S rRNA (cytidine1920-2'-O)-methyltransferase (RXN-12463)
   S-adenosyl-L-methionine + a cytidine1920 in 23S rRNA => a 2'-O-methylcytidine1920 in 23S rRNA + S-adenosyl-L-homocysteine + H+  (cytosol)
   Genes: bin_143_contig7_61856_62593_+

488. RXN2DNV-6
   a stearoyl-[acp] + α-Kdo-(2->4)-α-Kdo-(2->6)-lipid IVA (H. pylori) => α-Kdo-(2->4)-α-Kdo-(2->6)-(octadecanoyl)-lipid IVA (H. pylori) + a soluble [acyl-carrier protein]  (cytosol)
   Genes: (bin_143_contig2_74692_75135_-) or (bin_143_contig2_75144_75536_-)

489. RXN2B4Q-56
   a palmitoyl-[acp] + α-Kdo-(2->4)-α-Kdo-(2→6)-lipid IVA (Brucella) => α-Kdo-(2->4)-α-Kdo-(2->6)-(palmitoyl)-lipid IVA (Brucella) + a soluble [acyl-carrier protein]  (cytosol)
   Genes: (bin_143_contig2_74692_75135_-) or (bin_143_contig2_75144_75536_-)

490. ATP:sedoheptulose 7-phosphate (RXN-19915)
   ATP + D-sedoheptulose => ADP + D-sedoheptulose 1-phosphate + H+  (cytosol)
   Genes: bin_143_contig7_57617_58225_-

491. 2,5-diamino-6-(5-phosphoribitylamino)pyrimidin-4(3H)-one deaminase (RXN-10058)
   H+ + 2,5-diamino-6-(5-phospho-D-ribitylamino)pyrimidin-4(3H)-one + H2O <=> 5-amino-6-(5-phospho-D-ribitylamino)uracil + ammonium  (cytosol)
   Genes: (bin_143_contig1_13131_13748_+) or (bin_143_contig1_12698_13057_+)

492. 23S rRNA (uridine2552-2'-O)-methyltransferase (RXN-11845)
   S-adenosyl-L-methionine + uridine2552 in 23S rRNA => a 2'-O-methyluridine2552 in 23S rRNA + S-adenosyl-L-homocysteine + H+  (cytosol)
   Genes: bin_143_contig7_56510_57415_+

493. RXN-12280
   an exposed unphosphorylated, (α-1,6)-branched malto-oligosaccharide tail on amylopectin + H2O => amylopectin + a linear malto-oligosaccharide  (cytosol)
   Genes: (bin_143_contig15_49452_50219_+) or (bin_143_contig15_50765_51184_+) or (bin_143_contig15_51288_51590_+) or (bin_143_contig15_50258_50617_+)

494. RXN-12384 (3.2.1.68-RXN)
   a (1,4)-α-glucan containing a (1→6)-α-D-glucan branch + H2O => 2 a (1→4)-α-D-glucan  (cytosol)
   Genes: (bin_143_contig15_49452_50219_+) or (bin_143_contig15_50765_51184_+) or (bin_143_contig15_51288_51590_+) or (bin_143_contig15_50258_50617_+)

495. (1->4)-alpha-D-glucan:(1->4)-alpha-D-glucan 6-alpha-D-[(1->4)-alpha-D-glucano]-transferase (RXN-7710)
   a (1→4)-α-D-glucan => starch  (cytosol)
   Genes: (bin_143_contig15_43552_45309_-) or (bin_143_contig15_45342_45734_-) or (bin_143_contig15_45770_47569_-)

496. RXN-14371
   a (1→4)-α-D-glucan => a (1,6)-α-D-glucosyl-(1,4)-α-glucan  (cytosol)
   Genes: (bin_143_contig15_43552_45309_-) or (bin_143_contig15_45342_45734_-) or (bin_143_contig15_45770_47569_-)

497. RXN-14380
   a (1,6)-α-D-glucosyl-(1,4)-α-glucan + H2O => a malto-oligosaccharide + a (1,6)-α-D-glucosyl-(1,4)-α-glucan  (cytosol)
   Genes: (bin_143_contig15_49452_50219_+) or (bin_143_contig15_50765_51184_+) or (bin_143_contig15_51288_51590_+) or (bin_143_contig15_50258_50617_+)

498. RXN-18777
   a (1→4)-α-D-glucan => a GlgE-glycogen  (cytosol)
   Genes: (bin_143_contig15_43552_45309_-) or (bin_143_contig15_45342_45734_-) or (bin_143_contig15_45770_47569_-)

499. 6-thiopurine transmethylase (THIOPURINE-S-METHYLTRANSFERASE-RXN)
   S-adenosyl-L-methionine + a thiopurine => S-adenosyl-L-homocysteine + a thiopurine S-methylether + H+  (cytosol)
   Genes: bin_143_contig7_4082_4723_-

500. RXN-14372
   α-amylose => amylopectin  (cytosol)
   Genes: (bin_143_contig15_43552_45309_-) or (bin_143_contig15_45342_45734_-) or (bin_143_contig15_45770_47569_-)

501. 1,4-alpha-glucan branching enzyme (RXN-7669)
   a glucosylated glycogenin <=> a glycogen  (cytosol)
   Genes: (bin_143_contig15_43552_45309_-) or (bin_143_contig15_45342_45734_-) or (bin_143_contig15_45770_47569_-)

502. S-adenosyl-L-methionine:cobalt-factor-II C20-methyltransferase (RXN-8760)
   S-adenosyl-L-methionine + cobalt-precorrin-2 => S-adenosyl-L-homocysteine + cobalt-precorrin-3  (cytosol)
   Genes: bin_143_contig7_12714_13439_-

503. RXN-8182
   glutarate semialdehyde + NADP+ + H2O <=> glutarate + NADPH + 2 H+  (cytosol)
   Genes: (bin_143_contig3_17390_17974_-) or (bin_143_contig3_16519_17601_-) or (bin_143_contig11_25612_26826_+) or (bin_143_contig15_15265_16506_-)

504. S-Adenosyl-L-methionine:uroporphyrin-III C-methyltransferase (RXN-13403)
   2 S-adenosyl-L-methionine + uroporphyrinogen-III => 2 S-adenosyl-L-homocysteine + precorrin-2 + H+  (cytosol)
   Genes: bin_143_contig6_94999_96402_-

505. Hydorogen-peroxide:hydrogen-peroxide oxidoreductase (RXN-14189)
   methanol + hydrogen peroxide => formaldehyde + 2 H2O  (cytosol)
   Genes: (bin_143_contig11_21984_22757_+) or (bin_143_contig11_22873_23820_+)

506. RXN66-1
   ethanol + hydrogen peroxide => 2 H2O + acetaldehyde  (cytosol)
   Genes: (bin_143_contig11_21984_22757_+) or (bin_143_contig11_22873_23820_+)

507. RXN0-5244-yeast
   ubiquinone-6 + 2 H+ + 2 e- => ubiquinol-6  (cytosol)

508. RXNQT-4142
   β-L-galactose 1-phosphate + H2O => L-galactopyranose + phosphate  (cytosol)
   Genes: (bin_143_contig2_58194_58727_-) or (bin_143_contig2_57931_58176_-)

509. RXN-15192
   (R)-synephrine => 4-[(E)-2-(methylamino)ethenyl]phenol + H2O  (cytosol)

510. RXN-15193
   4-[(E)-2-(methylamino)ethenyl]phenol => 4-[(2Z)-2-(methylimino)ethyl]phenol  (cytosol)

511. RXN-15194
   4-[(2Z)-2-(methylimino)ethyl]phenol + H2O => (4-hydroxyphenyl)acetaldehyde + methylamine  (cytosol)

512. RXN-15195
   octopamine <=> 4-[(Z)-2-aminoethenyl]phenol + H2O + H+  (cytosol)

513. RXN-15196
   H+ + 4-[(Z)-2-aminoethenyl]phenol => 4-(2-iminoethyl)phenol  (cytosol)

514. RXN-15197
   4-(2-iminoethyl)phenol + H2O => (4-hydroxyphenyl)acetaldehyde + ammonium  (cytosol)

515. ATP:1,6-anhydro-N-acetyl-beta-muramate 6-phosphotransferase (RXN0-4621)
   1,6-anhydro-N-acetyl-β-muramate + ATP + H2O <=> H+ + N-acetyl-D-muramate 6-phosphate + ADP  (cytosol)
   Genes: (bin_143_contig6_83562_84059_+) or (bin_143_contig6_82958_83578_+)

516. RXN-22623
   benzyl alcohol + NADP+ <=> benzaldehyde + NADPH + H+  (cytosol)
   Genes: bin_143_contig2_56568_57827_-

517. RXN-11217
   hydantoin + H2O <=> N-carbamoylglycine + H+  (cytosol)
   Genes: (bin_143_contig6_73826_74524_-) or (bin_143_contig6_74541_74798_-)

518. RXN-19544
   S-(6-hydroxy-4-methylhexan-4-yl)-L-cysteine + H2O => 3-methyl-3-sulfanylhexan-1-ol + pyruvate + ammonium  (cytosol)
   Genes: bin_143_contig2_53973_55031_+

519. RXN-19545
   S-(6-hydroxy-4-methylhexan-4-yl)-L-cysteine => 2-aminoprop-2-enoate + 3-methyl-3-sulfanylhexan-1-ol  (cytosol)

520. RXN-15582
   an L-cysteine-S-conjugate <=> a thiol + 2-aminoprop-2-enoate  (cytosol)

521. RXN-15124
   2-aminoprop-2-enoate => 2-iminopropanoate  (cytosol)

522. RXN-15127
   2-iminopropanoate + H2O => pyruvate + ammonium  (cytosol)

523. 2-Aminoacrylate aminohydrolase (RXN-8899)
   2-aminoprop-2-enoate + H2O => pyruvate + ammonium  (cytosol)

524. RXN-19547
   felinine + H2O => 3-methyl-3-sulfanylbutan-1-ol + pyruvate + ammonium  (cytosol)
   Genes: bin_143_contig2_53973_55031_+

525. RXN-19546
   felinine => 3-methyl-3-sulfanylbutan-1-ol + 2-aminoprop-2-enoate  (cytosol)

526. biotin carboxylase (BIOTIN-CARBOXYL-RXN)
   a [biotin carboxyl-carrier-protein dimer]-N6-biotinyl-L-lysine + hydrogencarbonate + ATP => phosphate + a [carboxyl-carrier protein dimer]-N6-carboxybiotinyl-L-lysine + ADP + H+  (cytosol)
   Genes: bin_143_contig15_34011_35126_+

527. RXN-19583
   S-fenclorimyl-L-cysteine + H2O => 6-chloro-2-phenyl-4-sulfanylpyrimidine + pyruvate + ammonium  (cytosol)
   Genes: bin_143_contig2_53973_55031_+

528. RXN-19584
   S-fenclorimyl-L-cysteine => 2-aminoprop-2-enoate + 6-chloro-2-phenyl-4-sulfanylpyrimidine  (cytosol)

529. Urea-1-carboxylate amidohydrolase (ALLOPHANATE-HYDROLASE-RXN)
   urea-1-carboxylate + H2O + 3 H+ => 2 ammonium + 2 CO2  (cytosol)
   Genes: (bin_143_contig15_30764_31192_-) or (bin_143_contig15_31225_31764_-)

530. RXN-20065
   urea-1-carboxylate + H2O => 2 carbamate + H+  (cytosol)

531. RXN-19554
   S-(5-hydroxypentan-3-yl)-L-cysteine + H2O => 3-sulfanylpentan-1-ol + pyruvate + ammonium  (cytosol)
   Genes: bin_143_contig2_53973_55031_+

532. RXN-19553
   S-(5-hydroxypentan-3-yl)-L-cysteine => 2-aminoprop-2-enoate + 3-sulfanylpentan-1-ol  (cytosol)

533. S-alkyl-L-cysteinase (S-ALKYLCYSTEINE-LYASE-RXN)
   an S-alkyl-L-cysteine + H2O => an alkyl-thiol + pyruvate + ammonium  (cytosol)
   Genes: bin_143_contig2_53973_55031_+

534. RXN-15577
   an S-alkyl-L-cysteine => an alkyl-thiol + 2-aminoprop-2-enoate  (cytosol)

535. RXN-19560
   S-benzyl-L-cysteine + H2O => benzyl thiol + pyruvate + ammonium  (cytosol)
   Genes: bin_143_contig2_53973_55031_+

536. RXN-19559
   S-benzyl-L-cysteine => 2-aminoprop-2-enoate + benzyl thiol  (cytosol)

537. RXN-19550
   S-(1-hydroxyhexan-3-yl)-L-cysteine + H2O => 3-sulfanylhexan-1-ol + pyruvate + ammonium  (cytosol)
   Genes: bin_143_contig2_53973_55031_+

538. RXN-19548
   S-(1-hydroxyhexan-3-yl)-L-cysteine => 2-aminoprop-2-enoate + 3-sulfanylhexan-1-ol  (cytosol)

539. RXN-19556
   S-(4-hydroxy-2-methylpentan-2-yl)-L-cysteine + H2O => 4-methyl-4-sulfanylpentan-2-ol + pyruvate + ammonium  (cytosol)
   Genes: bin_143_contig2_53973_55031_+

540. RXN-19555
   S-(4-hydroxy-2-methylpentan-2-yl)-L-cysteine => 2-aminoprop-2-enoate + 4-methyl-4-sulfanylpentan-2-ol  (cytosol)

541. L-cysteine-S-conjugate thiol-lyase (deaminating) (RXN-6763)
   an L-cysteine-S-conjugate + H2O => a thiol + pyruvate + ammonium  (cytosol)
   Genes: bin_143_contig2_53973_55031_+

542. Beta-cystathionase (CYSTATHIONINE-BETA-LYASE-RXN)
   L-cystathionine + H2O => L-homocysteine + pyruvate + ammonium  (cytosol)
   Genes: bin_143_contig2_53973_55031_+

543. RXN-21538
   methylcob(III)alamin-[methionine synthase] + L-homocysteine => cob(I)alamin-[methionine synthase] + L-methionine + H+  (cytosol)

544. RXN-21539
   a 5-methyltetrahydrofolate + cob(I)alamin-[methionine synthase] + H+ => a tetrahydrofolate + methylcob(III)alamin-[methionine synthase]  (cytosol)

545. RXN-15131
   L-cystathionine => 2-aminoprop-2-enoate + L-homocysteine  (cytosol)

546. RXN-19562
   S-ethyl-L-cysteine + H2O => ethanethiol + pyruvate + ammonium  (cytosol)
   Genes: bin_143_contig2_53973_55031_+

547. RXN-19561
   S-ethyl-L-cysteine => 2-aminoprop-2-enoate + ethanethiol  (cytosol)

548. Selenocystathionine L-homocysteine-lyase (deaminating) (RXN-12729)
   L-selenocystathionine + H2O => seleno-L-homocysteine + pyruvate + ammonium  (cytosol)
   Genes: bin_143_contig2_53973_55031_+

549. RXN-15137
   L-selenocystathionine => 2-aminoprop-2-enoate + seleno-L-homocysteine  (cytosol)

550. RXN-19552
   S-(4-hydroxy-3-methylbutan-2-yl)-L-cysteine + H2O => 2-methyl-3-sulfanylbutan-1-ol + pyruvate + ammonium  (cytosol)
   Genes: bin_143_contig2_53973_55031_+

551. ABC-11-RXN.cp (ABC-11-RXN)
   ATP [cytosol] + a ferric hydroxamate complex [extracellular] + H2O [cytosol] => ADP [cytosol] + phosphate [cytosol] + a ferric hydroxamate complex [cytosol] + H+ [cytosol]
   Genes: bin_143_contig6_38722_39534_+

552. RXN-19551
   S-(4-hydroxy-3-methylbutan-2-yl)-L-cysteine => 2-aminoprop-2-enoate + 2-methyl-3-sulfanylbutan-1-ol  (cytosol)

553. ABC-10-RXN.cp (ABC-10-RXN)
   ATP [cytosol] + iron(III)-enterobactin complex [extracellular] + H2O [cytosol] => ADP [cytosol] + phosphate [cytosol] + iron(III)-enterobactin complex [cytosol] + H+ [cytosol]
   Genes: bin_143_contig6_38722_39534_+

554. RXN-18212
   L-djenkolate + H2O => S-(sulfanylmethyl)-L-cysteine + pyruvate + ammonium  (cytosol)
   Genes: bin_143_contig2_53973_55031_+

555. RXN-19582
   L-djenkolate => S-(sulfanylmethyl)-L-cysteine + 2-aminoprop-2-enoate  (cytosol)

556. Fe(III)dicitrate-ABC transport (ABC-9-RXN)
   ATP [cytosol] + iron(III) dicitrate [extracellular] + H2O [cytosol] => ADP [cytosol] + phosphate [cytosol] + iron(III) dicitrate [cytosol] + H+ [cytosol]
   Genes: bin_143_contig6_38722_39534_+

557. RXN-19558
   S-(4-oxo-2-methylpentan-2-yl)-L-cysteine + H2O => 4-methyl-4-sulfanylpentan-2-one + pyruvate + ammonium  (cytosol)
   Genes: bin_143_contig2_53973_55031_+

558. RXN-19557
   S-(4-oxo-2-methylpentan-2-yl)-L-cysteine => 2-aminoprop-2-enoate + 4-methyl-4-sulfanylpentan-2-one  (cytosol)

559. 23S rRNA pseudouridine1911/1915/1917 synthase (RXN-11837)
   a 23S rRNA uridine1911/1915/1917 => a pseudouridine1911/1915/1917 in 23S rRNA  (cytosol)
   Genes: bin_143_contig6_36545_37585_-

560. Sedoheptulose 1,7-bisphosphate 1-phosphohydrolase (SEDOHEPTULOSE-BISPHOSPHATASE-RXN)
   H2O + D-sedoheptulose 1,7-bisphosphate => D-sedoheptulose 7-phosphate + phosphate  (cytosol)
   Genes: bin_143_contig6_32399_33397_+

561. 3.4.21.92-RXN
   a protein + ATP + 2 H2O => 2 a peptide + ADP + phosphate + 3 H+  (cytosol)
   Genes: (bin_143_contig9_46487_47140_-) or (bin_143_contig6_27764_28444_-)

562. dGTP triphosphohydrolase (DGTPTRIPHYDRO-RXN)
   H2O + dGTP => H+ + triphosphate + 2'-deoxyguanosine  (cytosol)
   Genes: bin_143_contig6_15961_17181_-

563. RXN-22497
   2-amino-2'-deoxy-N6-[(2S)-succino]adenylate => dZMP + fumarate  (cytosol)
   Genes: bin_143_contig2_42290_43639_+

564. RXN-15635
   5,10-methylene-tetrahydromethanopterin + 3-methyl-2-oxobutanoate + H2O <=> 2-dehydropantoate + tetrahydromethanopterin  (cytosol)
   Genes: bin_143_contig2_413117_413986_-

565. RXN-22913
   2-dehydropantoate + NADH + H+ => (S)-pantoate + NAD+  (cytosol)
   Genes: bin_143_contig11_75142_76035_-

566. RXN-22713
   chorismate + ammonia + H+ => 4-amino-4-deoxychorismate + H2O  (cytosol)

567. meso-2,6-Diaminoheptanedioate carboxy-lyase (DIAMINOPIMDECARB-RXN)
   meso-diaminopimelate + H+ => L-lysine + CO2  (cytosol)
   Genes: bin_143_contig2_404509_405852_+

568. L-Lysine 2,3-aminomutase (LYSINE-23-AMINOMUTASE-RXN)
   L-lysine => L-β-lysine  (cytosol)
   Genes: (bin_143_contig14_70818_71195_-) or (bin_143_contig14_70246_70818_-)

569. 5-Aminolevulinate hydro-lyase(adding 5-aminolevulinate and (PORPHOBILSYNTH-RXN)
   2 5-aminolevulinate <=> H+ + 2 H2O + porphobilinogen  (cytosol)
   Genes: (bin_143_contig4_69055_69690_+) or (bin_143_contig4_68807_69046_+)

570. 16S rRNA (cytosine967-C5)-methyltransferase (RXN-11591)
   S-adenosyl-L-methionine + a cytosine967 in 16S rRNA => a 5-methylcytosine967 in 16S rRNA + S-adenosyl-L-homocysteine + H+  (cytosol)
   Genes: (bin_143_contig2_393548_394174_+) or (bin_143_contig2_394135_394761_+)

571. ATP phosphohydrolase (protein-secreting) (RXN-11109)
   wound RNA + ATP + H2O => an unwound RNA + ADP + phosphate + H+  (cytosol)
   Genes: (bin_143_contig4_60874_61569_+) or (bin_143_contig4_61623_61829_+)

572. L-O-Phosphoserine phosphohydrolase (PSERPHOSPHA-RXN)
   L(or D)-O-phosphoserine + H2O + H+ => D-or-L-serine + phosphate  (cytosol)
   Genes: (bin_143_contig4_58569_59186_+) or (bin_143_contig4_59315_59458_+)

573. PGP phosphatase (RXN-13313)
   phosphatidylglycerolphosphate (1-oleoyl, 2-palmitoyl) + H2O => 1-oleoyl-2-palmitoyl-phosphatidylglycerol + phosphate  (cytosol)
   Genes: bin_143_contig2_38994_39470_-

574. IPP transferase (RXN0-6274)
   prenyl diphosphate + an adenosine37 in tRNA => N6-(3-methylbut-2-en-1-yl)-adenosine37 in tRNA + diphosphate  (cytosol)
   Genes: bin_143_contig4_57477_58517_-

575. Phenylpyruvate keto-enol-isomerase (PHENYLPYRUVATE-TAUTOMERASE-RXN)
   3-phenyl-2-oxopropanoate <=> enol-phenylpyruvate  (cytosol)

576. RXN-22285
   hydrogen selenide <=> selenide + 2 H+  (cytosol)

577. RXN-14753
   D-galactopyranuronate <=> aldehydo-D-galacturonate  (cytosol)

578. RXN-22388
   dihydrogen phosphate <=> phosphate + H+  (cytosol)

579. RXN-11811
   ammonia + H+ <=> ammonium  (cytosol)

580. rxn11596 (RXN-7587)
   4-imidazolone-5-propanoate + H2O => formyl-L-isoglutamine  (cytosol)

581. RXN-7592
   formyl-L-isoglutamine + H2O => L-isoglutamine + formate  (cytosol)

582. RXN-20459
   S-adenosyl-L-methionine <=> (R)-S-adenosyl-L-methionine  (cytosol)

583. RXN-8315
   H+ + sulfite <=> hydrogensulfite  (cytosol)

584. D-Glucono-1,5-lactone lactonohydrolase (GLUCONOLACT-RXN)
   D-glucono-1,5-lactone + H2O => H+ + D-gluconate  (cytosol)

585. RXN-12877 (RXN-16475)
   4-deoxy-L-threo-hex-4-enopyranuronate <=> 5-dehydro-4-deoxy-D-glucuronate  (cytosol)

586. RXN-14455
   Cu+ [cytosol] + ATP [cytosol] + H2O [cytosol] => Cu+ [extracellular] + ADP [cytosol] + phosphate [cytosol] + H+ [cytosol]
   Genes: (bin_143_contig4_48205_48594_-) or (bin_143_contig4_48663_50579_-)

587. alpha-D-Glucose 6-phosphate ketol-isomerase (GLUCOSE-6-PHOSPHATE-1-EPIMERASE-RXN)
   α-D-glucose 6-phosphate <=> β-D-glucose 6-phosphate  (cytosol)

588. Nicotinamide amidohydrolase (NICOTINAMID-RXN)
   nicotinamide + H2O => ammonium + nicotinate  (cytosol)
   Genes: (bin_143_contig4_46619_46861_+) or (bin_143_contig4_46231_46557_+)

589. nicotinate:NADP+ 6-oxidoreductase (hydroxylating) (RXN-7637)
   nicotinate + H2O + NADP+ <=> 6-hydroxynicotinate + NADPH + H+  (cytosol)
   Genes: (bin_143_contig13_10254_10772_-) or (bin_143_contig13_11182_11700_-)

590. Nicotinate D-ribonucleotide:pyrophosphate phosphoribosyltransferase (NICOTINATEPRIBOSYLTRANS-RXN)
   nicotinate + 5-phospho-α-D-ribose 1-diphosphate + ATP + H2O => β-nicotinate D-ribonucleotide + diphosphate + ADP + phosphate  (cytosol)
   Genes: (bin_143_contig4_43223_43759_+) or (bin_143_contig4_43815_44420_+)

591. RXN-16765
   NADPH => 1,2-dihydro-β-NADP  (cytosol)

592. RXN-12754
   NADH + H2O => (R)-NADHX  (cytosol)

593. ATP pyrophosphate-lyase (cyclizing) (ADENYLATECYC-RXN)
   ATP => cyclic-AMP + diphosphate  (cytosol)
   Genes: (bin_143_contig2_384299_384796_-) or (bin_143_contig2_384804_386522_-)

594. RXN-22287
   hydrosulfide <=> S2- + H+  (cytosol)

595. RXN-20457
   NADPH + H2O => (S)-NADPHX  (cytosol)

596. RXN-12753
   NADH + H2O => (S)-NADHX  (cytosol)

597. RXN-18392
   2-dehydro-3-deoxy-D-octonate <=> 3-deoxy-α-D-manno-2-octulosonate  (cytosol)

598. RXN-20456
   NADPH + H2O => (R)-NADPHX  (cytosol)

599. RXN-17848
   an L-phenylalanyl-[tRNAPhe] + an N-terminal L-lysyl-[protein] => L-phenylalanyl-L-lysyl-[protein] + a tRNAPhe + H+  (cytosol)
   Genes: bin_143_contig2_361965_362579_-

600. RXN2B4Q-49
   UDP-2-acetamido-2,3-dideoxy-3-{[(3R)-3-hydroxyhexadecanoyl]amino}-α-D-glucopyranose + H2O => UDP-3-N-[(3R)-3-hydroxyhexanoyl]-α-3-amino-3-deoxy-D-glucosamine + acetate  (cytosol)
   Genes: (bin_143_contig4_30152_30874_+) or (bin_143_contig4_29893_30144_+)

601. RXN-17847
   an L-phenylalanyl-[tRNAPhe] + an N-terminal arginyl-[protein] => L-phenylalanyl-L-arginyl-[protein] + a tRNAPhe + H+  (cytosol)
   Genes: bin_143_contig2_361965_362579_-

602. RXN-22247
   UDP-3-O-[(3R)-3-hydroxyhexanoyl]-N-acetyl-α-D-glucosamine + H2O => UDP-3-O-[(3R)-3-hydroxy-hexadecanoyl]-α-D-glucosamine + acetate  (cytosol)
   Genes: (bin_143_contig4_30152_30874_+) or (bin_143_contig4_29893_30144_+)

603. RXN-22242
   UDP-3-O-[(3R)-3-hydroxy-13-methyltetradecanoyl]-N-acetyl-α-D-glucosamine + H2O => UDP-3-O-[(3R)-3-hydroxy-13-methyltetradecanoyl]-α-D-glucosamine + acetate  (cytosol)
   Genes: (bin_143_contig4_30152_30874_+) or (bin_143_contig4_29893_30144_+)

604. RXN-20788
   UDP-3-O-[(3R)-3-hydroxydecanoyl]-N-acetyl-α-D-glucosamine + H2O => UDP-3-O-[(3R)-3-hydroxydecanoyl]-α-D-glucosamine + acetate  (cytosol)
   Genes: (bin_143_contig4_30152_30874_+) or (bin_143_contig4_29893_30144_+)

605. N-Acetyl-L-glutamate-5-semialdehyde:NADP+ 5-oxidoreductase (N-ACETYLGLUTPREDUCT-RXN)
   N-acetyl-L-glutamate 5-semialdehyde + NADP+ + phosphate <=> H+ + N-acetylglutamyl-phosphate + NADPH  (cytosol)
   Genes: (bin_143_contig14_8339_8683_+) or (bin_143_contig14_8722_9258_+)

606. UDP-N-acetyl-D-glucosamine:N-acetylmuramoyl-pentapeptide-diphosphoundecaprenol 4-beta-N-acetylglucosaminlytransferase (RXN-22615)
   UDP-N-acetyl-α-D-glucosamine + a lipid I => a lipid II + UDP + H+  (cytosol)
   Genes: bin_143_contig4_21296_23119_+

607. N-acetylmuramic acid L-alanine amidase (3.4.24.32-RXN)
   a lipid II + H2O => ditrans,octacis-undecaprenyldiphospho-N-acetyl-(N-acetylglucosaminyl)muramate + a peptidoglycan pentapeptide  (cytosol)
   Genes: bin_143_contig4_125197_125364_-

608. RXN-7719
   an [apo BCAA dehydrogenase E2 protein] N6-dihydrolipoyl-L-lysine + NAD+ <=> a [BCAA dehydrogenase E2 protein] N6-lipoyl-L-lysine + NADH + H+  (cytosol)
   Genes: (bin_143_contig2_34828_35358_+) or (bin_143_contig2_35348_36241_+)

609. LDP-Glc (1.8.1.4-RXN)
   a [lipoyl-carrier protein]-N6-[(R)-dihydrolipoyl]-L-lysine + NAD+ => a [lipoyl-carrier protein]-N6-[(R)-lipoyl]-L-lysine + NADH + H+  (cytosol)
   Genes: (bin_143_contig2_34828_35358_+) or (bin_143_contig2_35348_36241_+)

610. RXN-7716
   a [2-oxoglutarate dehydrogenase E2 protein] N6-dihydrolipoyl-L-lysine + NAD+ => a [2-oxoglutarate dehydrogenase E2 protein] N6-lipoyl-L-lysine + NADH + H+  (cytosol)
   Genes: (bin_143_contig2_34828_35358_+) or (bin_143_contig2_35348_36241_+)

611. RXN-11028
   UDP-N-acetyl-α-D-muramoyl-L-alanyl-γ-D-glutamyl-meso-2,6-diaminopimeloyl-D-alanyl-D-alanine + trans,octacis-decaprenyl phosphate => Mur2Ac(oyl-L-Ala-γ-D-Glu-DAP-D-Ala-D-Ala)-PP-Dec + UMP  (cytosol)
   Genes: (bin_143_contig4_17624_17869_+) or (bin_143_contig4_17854_18705_+)

612. RXN-11029
   Mur2Ac(oyl-L-Ala-γ-D-Glu-DAP-D-Ala-D-Ala)-PP-Dec + UDP-N-acetyl-α-D-glucosamine <=> H+ + {β-D-GlcNAc-(1→4)-3-O-[L-Ala-γ-D-Glu-DAP-D-Ala-D-Ala]-Mur2Ac}-PP-Dec + UDP  (cytosol)
   Genes: bin_143_contig4_21296_23119_+

613. RXN-17900
   phosphoribulosylformimino-AICAR-phosphate + ammonia => D-erythro-1-(imidazol-4-yl)-glycerol 3-phosphate + 5-amino-1-(5-phospho-D-ribosyl)imidazole-4-carboxamide + H2O  (cytosol)

614. UDP-N-acetylmuramoyl-L-alanyl-D-glutamyl-L-lysine:alanyl-D-alanine (6.3.2.10-RXN)
   UDP-N-acetyl-α-D-muramoyl-L-alanyl-γ-D-glutamyl-L-lysine + D-alanyl-D-alanine + ATP => H+ + UDP-N-acetyl-α-D-muramoyl-L-alanyl-γ-D-glutamyl-L-lysyl-D-alanyl-D-alanine + phosphate + ADP  (cytosol)
   Genes: (bin_143_contig4_16764_17624_+) or (bin_143_contig4_16240_16977_+)

615. RXN-22608
   UDP-N-acetyl-α-D-muramoyl-L-alanyl-γ-D-glutamyl-meso-2,6-diaminopimelate + D-alanyl-D-lactate + ATP => UDP-N-acetyl-α-D-muramoyl-L-alanyl-γ-D-glutamyl-meso-2,6-diaminopimeloyl-D-alanyl-D-lactate + ADP + phosphate + H+  (cytosol)
   Genes: (bin_143_contig4_16764_17624_+) or (bin_143_contig4_16240_16977_+)

616. RXN-22610
   UDP-N-acetyl-α-D-muramoyl-L-alanyl-γ-D-glutamyl-meso-2,6-diaminopimeloyl-D-alanyl-D-lactate + di-trans,octa-cis-undecaprenyl phosphate => Und-PP-Mur2Ac-L-Ala-γ-D-Glu-DAP-D-Ala-D-Lac + UMP  (cytosol)
   Genes: (bin_143_contig4_17624_17869_+) or (bin_143_contig4_17854_18705_+)

617. RXN-22611
   Und-PP-Mur2Ac-L-Ala-γ-D-Glu-DAP-D-Ala-D-Lac + UDP-N-acetyl-α-D-glucosamine => β-D-GlcNAc-(1→4)-Mur2Ac(oyl-L-Ala-γ-D-Glu-DAP-D-Ala-D-Lac)-PP-Und + UDP + H+  (cytosol)
   Genes: bin_143_contig4_21296_23119_+

618. RXN-22613
   β-D-GlcNAc-(1→4)-Mur2Ac(oyl-L-Ala-γ-D-Glu-DAP-D-Ala-D-Lac)-PP-Und + H2O => ditrans,octacis-undecaprenyldiphospho-N-acetyl-(N-acetylglucosaminyl)muramate + L-alanyl-γ-D-glutamyl-meso-2,6-diaminopimeloyl-D-alanyl-D-lactate + H+  (cytosol)
   Genes: bin_143_contig4_125197_125364_-

619. ATP:polynucleotide adenylyltransferase (POLYNUCLEOTIDE-ADENYLYLTRANSFERASE-RXN)
   ATP + a ribonucleic acid => diphosphate + a ribonucleic acid  (cytosol)
   Genes: (bin_143_contig2_287518_288249_-) or (bin_143_contig2_287070_287459_-)

620. Escherichia coli ribonuclease I' (3.1.27.5-RXN)
   a ribonucleic acid + H2O => an [RNA]-3'-ribonucleoside-3'-phosphate + a 5'-hydroxy-ribonucleotide-3'-[RNA] + H+  (cytosol)
   Genes: bin_143_contig13_78138_78968_-

621. RXN-19924
   a ribonucleic acid => an [RNA]-3'-ribonucleoside-2',3'-cyclophosphate + a 5'-hydroxy-ribonucleotide-3'-[RNA]  (cytosol)

622. RXN-17911
   an [RNA]-3'-ribonucleoside-2',3'-cyclophosphate + H2O => an [RNA]-3'-ribonucleoside-3'-phosphate + H+  (cytosol)

623. DNA-DIRECTED-RNA-POLYMERASE-RXN
   a nucleoside triphosphate + a ribonucleic acid => diphosphate + a ribonucleic acid  (cytosol)
   Genes: (bin_143_contig2_329912_330919_-) or (bin_143_contig2_313701_314720_-) or (bin_143_contig2_334182_338375_-) or (bin_143_contig2_331011_334088_-)

624. 3.1.11.2-RXN
   a [DNA]-3'-hydroxyl + H2O => a [DNA]-3'-hydroxyl + a 2'-deoxyribonucleoside 5'-monophosphate  (cytosol)
   Genes: (bin_143_contig6_17761_18366_+) or (bin_143_contig2_159070_159882_+)

625. RXN-16997
   a phosphorylated phosphoglucomutase + α-D-glucopyranose 1-phosphate <=> α-D-glucose 1,6-bisphosphate + a phosphoglucomutase  (cytosol)

626. RXN-16998
   α-D-glucose 1,6-bisphosphate + a phosphoglucomutase <=> D-glucopyranose 6-phosphate + a phosphorylated phosphoglucomutase  (cytosol)

627. RXN-761
   ADP-α-D-glucose + D-glucopyranose 6-phosphate => α,α-trehalose 6-phosphate + ADP + H+  (cytosol)
   Genes: (bin_143_contig14_104081_104665_-) or (bin_143_contig14_104683_105426_-)

628. RXN1YI0-22
   4 a reduced plastocyanin [cytosol] + dioxygen [extracellular] + 8 H+ [extracellular] => 4 H+ [cytosol] + 4 an oxidized plastocyanin [cytosol] + 2 H2O [extracellular]
   Genes: (bin_143_contig9_90182_90736_-) or (bin_143_contig9_89481_90239_-)

629. RXN-12647
   an oxidized plastocyanin + e- => a reduced plastocyanin  (cytosol)

630. RXN-21237
   dioxygen [cytosol] + 4 a reduced cytochrome c6 [cytosol] + 8 H+ [cytosol] => 4 H+ [extracellular] + 4 an oxidized cytochrome c6 [cytosol] + 2 H2O [cytosol]
   Genes: (bin_143_contig9_90182_90736_-) or (bin_143_contig9_89481_90239_-)

631. RXN1YI0-19
   an oxidized cytochrome c6 + e- => a reduced cytochrome c6  (cytosol)

632. RXN-16424
   a phosphorylated phosphoglucosamine mutase + D-glucosamine 6-phosphate <=> glucosamine 1,6-diphosphate + a phosphoglucosamine mutase  (cytosol)

633. RXN0-7139
   glucosamine 1,6-diphosphate + a phosphoglucosamine mutase <=> α-D-glucosamine 1-phosphate + a phosphorylated phosphoglucosamine mutase  (cytosol)

634. RXN-13759
   [a pyruvate, water dikinase]-phosphate + phosphate + H+ <=> a pyruvate,water dikinase + diphosphate  (cytosol)
   Genes: bin_143_contig4_39107_39745_+

635. RXN-13758
   a pyruvate,water dikinase + ADP <=> [a pyruvate, water dikinase]-phosphate + AMP + H+  (cytosol)
   Genes: bin_143_contig4_39107_39745_+

636. GSDEADENYLATION-RXN
   a [glutamine synthetase]-O4-(5'-adenylyl)-L-tyrosine + phosphate <=> a [glutamine-synthetase]-L-tyrosine + ADP  (cytosol)
   Genes: (bin_143_contig2_356112_356573_-) or (bin_143_contig2_353425_356097_-)

637. ATP:[L-glutamate:ammonia ligase (ADP-forming)] adenylyltransferase (GSADENYLATION-RXN)
   a [glutamine-synthetase]-L-tyrosine + ATP <=> a [glutamine synthetase]-O4-(5'-adenylyl)-L-tyrosine + diphosphate  (cytosol)
   Genes: (bin_143_contig2_356112_356573_-) or (bin_143_contig2_353425_356097_-)